One subsystem of AGORA2 Bacillus atrophaeus Detrick 1, a genome-scale metabolic model of Bacillus atrophaeus Detrick 1, version 2.01: 8 reactions and 16 genes.

- 2-Dehydro-3-deoxy-D-galactonate 6-phosphate <=> Glyceraldehyde 3-phosphate + Pyruvate in the cytosol. 2-dehydro-3-deoxy-6-phosphogalactonate aldolase (EC 4.1.2.21), encoded by WP_003326924.1 or folB or BATRDET1_RS19225.
- 6-Phospho-D-galactose <=> D-Tagatose 6-phosphate in the cytosol. galactose-6-phosphate isomerase (EC 5.3.1.26), encoded by WP_003325151.1 or BATRDET1_RS15860.
- D-galactopyranose 1-phosphate + H+ + UTP <=> Diphosphate + UDP-D-galactose(2-) in the cytosol. Galactose-1-Phosphate Uridylyltransferase (EC 2.7.7.10, 2.7.7.64), encoded by WP_003326407.1 or BATRDET1_RS02705.
- UDPglucose <=> UDP-D-galactose(2-) in the cytosol. UDPglucose 4-Epimerase (EC 5.1.3.2), encoded by WP_003326317.1 or BATRDET1_RS01165 or BATRDET1_RS03475 or BATRDET1_RS17470.
- D-Glucose 1-phosphate + H+ + UTP <=> Diphosphate + UDPglucose in the cytosol. UTP-Glucose-1-Phosphate Uridylyltransferase (EC 2.7.7.9), encoded by BATRDET1_RS16240 or WP_003326693.1.
- 3-Ketolactose + H2O <=> 3-Keto-beta-D-galactose + beta D-glucose in the cytosol. 3-Ketolactose galactohydrolase, encoded by BATRDET1_RS04385 or WP_003328386.1.
- H2O + Lactose => D-Galactose + D-glucose in the cytosol. b-galactosidase (EC 3.2.1.23), encoded by (WP_003328386.1 or BATRDET1_RS04385) or (BATRDET1_RS04385 or WP_003328386.1).
- 1,4-Lactone + H2O <=> 4-Hydroxyacid + H+ in the cytosol. 1,4-Lactone hydroxyacylhydrolase, encoded by pth.

Genes: WP_003326924.1, folB, BATRDET1_RS19225, WP_003325151.1, BATRDET1_RS15860, WP_003326407.1, BATRDET1_RS02705, BATRDET1_RS16240, WP_003326693.1, BATRDET1_RS04385, WP_003328386.1, pth, WP_003326317.1, BATRDET1_RS01165, BATRDET1_RS03475, BATRDET1_RS17470

Subsystem: Galactose metabolism